Pyrimidine catabolism in Staphylococcus aureus M0273
Subsystem of AGORA2 Staphylococcus aureus M0273, a genome-scale metabolic model of Staphylococcus aureus M0273, version 2.01. It holds 10 reactions and 4 genes.

1. DCMP Deaminase, EC 3.5.4.12
   dCMP + H2O + H+ ⇌ dUMP + Ammonium  (cytosol)
   Genes: B958_RS15965

2. 5-Nucleotidase (dUMP), EC 3.1.3.5, 3.1.3.89
   dUMP + H2O → Deoxyuridine + phosphate  (cytosol)
   Genes: B958_RS08255

3. 5-Nucleotidase (UMP), EC 3.1.3.5
   H2O + UMP → phosphate + Uridine  (cytosol)
   Genes: B958_RS08255

4. Pyrimidine-Nucleoside Phosphorylase (Uracil), EC 2.4.2.2, 2.4.2.3
   phosphate + Uridine ⇌ alpha-D-Ribose 1-phosphate + uracil  (cytosol)
   Genes: B958_RS05305

5. pyrimidine nucleoside phosphorylase cytosine, EC 2.4.2.2
   cytosine + alpha-D-Ribose 1-phosphate ⇌ Cytidine + phosphate  (cytosol)
   Genes: B958_RS05305

6. Cytidine Deaminase, EC 3.5.4.5
   Cytidine + H2O + H+ → Ammonium + Uridine  (cytosol)
   Genes: B958_RS15865

7. 5-Nucleotidase (dCMP), EC 3.1.3.5, 3.1.3.89
   dCMP + H2O → Deoxycytidine + phosphate  (cytosol)
   Genes: B958_RS08255

8. Deoxycytidine Deaminase, EC 3.5.4.5
   Deoxycytidine + H2O + H+ → Deoxyuridine + Ammonium  (cytosol)
   Genes: B958_RS15865

9. 5-Nucleotidase (CMP), EC 3.1.3.5, 3.1.3.91
   CMP + H2O → Cytidine + phosphate  (cytosol)
   Genes: B958_RS08255

10. 5-Nucleotidase (dTMP), EC 3.1.3.35, 3.1.3.5, 3.1.3.89
   dTMP + H2O → phosphate + Thymidine  (cytosol)
   Genes: B958_RS08255

Genes: B958_RS15865, B958_RS15965, B958_RS08255, B958_RS05305